A KEGG organism pathway
Organism: Mesorhizobium sp. AR10 (Prokaryotes > Bacteria > Alphaproteobacteria > Mesorhizobium)
Genes are placed on KEGG's reference pathway by orthology. The organism may not use every step.
Only part of this genome's gene assignments is listed here.

Reactions:
  L-Alanine <=> Pyruvate. L-Alanine + NAD+ + H2O <=> Pyruvate + Ammonia + NADH + H+ (R00396, EC 1.4.1.1). Catalysed by alanine dehydrogenase: ald (LHFGNBLO_003896).

The pathway described above: Taurine and hypotaurine metabolism - Mesorhizobium sp. AR10
KEGG pathway mesu00430
Class: Metabolism > Metabolism of other amino acids
